# Bacterial secretion system - Variovorax sp. PAMC 28711
KEGG pathway vaa03070
Organism: Variovorax sp. PAMC 28711 (Prokaryotes > Bacteria > Betaproteobacteria > Variovorax)
Derived from the reference map by orthology, which does not show that the pathway is active here.
Class: Environmental Information Processing > Membrane transport

Gram-negative bacteria secrete a wide range of proteins whose functions include biogenesis of organelles, such as pilli and flagella, nutrient acquisition, virulence, and efflux of drugs and other toxins. Six distinct secretion systems have been shown to mediate protein export through the inner and outer membranes of Gram-negative bacteria. These pathways are highly conserved throughout the Gram-negative bacterial species. In Gram-positive bacteria, secreted proteins are commonly translocated across the single membrane by the Sec pathway or the two-arginine (Tat) pathway.

Genes
* AX767_03315: channel protein TolC [K12340]
* AX767_01950: peptidase C39 [K11004]
* AX767_05955: type II secretion system protein GspD [K02453]
* AX767_05910: hypothetical protein [K02452]
* AX767_05965: type II secretion system protein GspF [K02455]
* AX767_05915: type II secretion system protein GspG [K02456]
* AX767_05920: type II secretion system protein GspH [K02457]
* AX767_05925: type II secretion system protein GspI [K02458]
* AX767_05930: general secretion pathway protein J [K02459]
* AX767_05935: general secretion pathway protein GspK [K02460]
* AX767_05940: general secretion pathway protein GspL [K02461]
* AX767_05945: general secretion pathway protein GspM [K02462]
* AX767_05960: type II secretion system protein GspE [K02454; EC 7.4.2.8]
* AX767_14480: type II secretion system protein E [K02454; EC 7.4.2.8]
* AX767_11330: preprotein translocase subunit SecD [K03072]
* AX767_11335: preprotein translocase subunit SecF [K03074]
* AX767_12745: preprotein translocase subunit SecE [K03073]
* AX767_02465: preprotein translocase subunit SecG [K03075]
* secY (AX767_08095): preprotein translocase subunit SecY [K03076]
* AX767_11325: preprotein translocase subunit YajC [K03210]
* AX767_10560: membrane protein insertase YidC [K03217]
* secA (AX767_05310): preprotein translocase subunit SecA [K03070; EC 7.4.2.8]
* AX767_00445: hypothetical protein [K13301]
* AX767_14050: signal recognition particle-docking protein FtsY [K03110]
* AX767_04975: protein-export protein SecB [K03071]
* AX767_06720: signal recognition particle [K03106; EC 3.6.5.4]
* AX767_05440: preprotein translocase subunit TatA [K03116]
* tatB (AX767_05435): preprotein translocase [K03117]
* AX767_05430: twin-arginine protein translocation system subunit TatC [K03118]
* AX767_04340: hypothetical protein [K11904]
* AX767_12580: hypothetical protein [K11904]
* AX767_12635: type VI secretion protein [K11903]
* AX767_12655: type VI secretion protein [K11906]
* AX767_12530: type VI secretion protein [K11891]
* AX767_12525: hypothetical protein [K11892]
* AX767_12575: ClpV1 family T6SS ATPase [K11907]
* AX767_16135: ClpV1 family T6SS ATPase [K11907]
* AX767_16140: hypothetical protein
* AX767_16145: hypothetical protein
